One subsystem of Lactobacillus paralimentarius DSM 19674 (Tjmoutinho/Lactobacillus), a genome-scale metabolic model of Companilactobacillus paralimentarius: 7 reactions and 6 genes.
The model file names no subsystems; reactions are grouped by the subsystem or pathway that their identifiers have in BiGG, VMH, KEGG or MetaCyc, so a group may be only a fragment of its pathway.

- ATP + L-Lysine + UDP-N-acetylmuramoyl-L-alanyl-D-glutamate ⇌ ADP + Phosphate + H+ + UDP-N-acetylmuramoyl-L-alanyl-D-glutamyl-L-lysine in the cytosol. UDP-N-acetylmuramoyl-L-alanyl-D-glutamate:L-lysine gamma-ligase (ADP-forming) (EC 6.3.2.7), encoded by 1423788_._3_._peg_._1320 or 1423788_._3_._peg_._569.
- H2O + Bactoprenyl diphosphate → Phosphate + 2 H+ + Undecaprenylphosphate in the cytosol. Undecaprenyl-diphosphate phosphohydrolase (EC 3.6.1.27), encoded by 1423788_._3_._peg_._2770.
- Undecaprenylphosphate + UDPMurAc(oyl-L-Ala-D-gamma-Glu-L-Lys-D-Ala-D-Ala) ⇌ UMP + MurAc(oyl-L-Ala-D-gamma-Glu-L-Lys-D-Ala-D-Ala)-diphospho- undecaprenol in the cytosol. UDPMurAc(oyl-L-Ala-D-gamma-Glu-L-Lys-D-Ala-D-Ala):undecaprenyl-phosphate phospho-N-acetylmuramoyl-pentapeptide-transferase (EC 2.7.8.13), encoded by 1423788_._3_._peg_._1750.
- Undecaprenylphosphate + UDP-N-acetylmuramoyl-L-alanyl-D-glutamyl-6-carboxy-L-lysyl-D-alanyl- D-alanine ⇌ UMP + Undecaprenyl-diphospho-N-acetylmuramoyl-L-alanyl-D-glutamyl-meso-2-6-diaminopimeloyl-D-alanyl-D-alanine in the cytosol. UDP-N-acetylmuramoyl-L-alanyl-gamma-D-glutamyl-meso-2,6-diaminopimeloyl-D-alanyl-D-alanine:undecaprenyl-phosphate phospho-N-acetylmuramoyl-pentapeptide-transferase (EC 2.7.8.13), encoded by 1423788_._3_._peg_._1750.
- UDP-N-acetylglucosamine + Undecaprenyl-diphospho-N-acetylmuramoyl-L-alanyl-D-glutamyl-meso-2-6-diaminopimeloyl-D-alanyl-D-alanine ⇌ UDP + Undecaprenyl-diphospho-N-acetylmuramoyl--N-acetylglucosamine-L-ala-D-glu-meso-2-6-diaminopimeloyl-D-ala-D-ala in the cytosol. UDP-N-acetyl-D-glucosamine:undecaprenyl-diphospho-N-acetylmuramoyl-L-alanyl-gamma-D-glutamyl-meso-2,6-diaminopimeloyl-D-alanyl-D-alanine 4-beta-N-acetylglucosaminlytransferase (EC 2.4.1.227), encoded by 1423788_._3_._peg_._1752.
- UDP-N-acetylglucosamine + MurAc(oyl-L-Ala-D-gamma-Glu-L-Lys-D-Ala-D-Ala)-diphospho- undecaprenol ⇌ UDP + Undecaprenyl-diphospho-N-acetylmuramoyl-(N-acetylglucosamine)-L-alanyl-gamma-D-glutamyl-L-lysyl-D-alanyl-D-alanine in the cytosol. UDP-N-acetyl-D-glucosamine:N-acetyl-alpha-D-muramyl(oyl-L-Ala-gamma-D-Glu-L-Lys-D-Ala-D-Ala)-diphosphoundecaprenol 4-beta-N-acetylglucosaminlytransferase (EC 2.4.1.227), encoded by 1423788_._3_._peg_._1752.
- ATP + NH3 + Undecaprenyl-diphospho-N-acetylmuramoyl-(N-acetylglucosamine)-L-alanyl-gamma-D-glutamyl-L-lysyl-D-alanyl-D-alanine → ADP + Phosphate + H+ + Undecaprenyl-diphospho-N-acetylmuramoyl-(N-acetylglucosamine)-L-alanyl-D-isoglutaminyl-L-lysyl-D-alanyl-D-alanine in the cytosol. Undecaprenyl-diphospho-N-acetylmuramoyl-(N-acetylglucosamine)-L-alanyl-gamma-D-glutamyl-L-lysyl-D-alanyl-D-alanine:ammonia ligase (ADP-forming) (EC 6.3.5.-), encoded by 1423788_._3_._peg_._1393.

Subsystem: Peptidoglycan biosynthesis